Streptomycin biosynthesis in Prevotella sp. CAG:520
Subsystem of 1262929.0 (lanl/friendlyNets), a genome-scale metabolic model of Prevotella sp. CAG:520. It holds 4 reactions and 4 genes.
The model file names no subsystems; reactions are grouped by the subsystem or pathway that their identifiers have in BiGG, VMH, KEGG or MetaCyc, so a group may be only a fragment of its pathway.

- Glucose-1-phosphate + TTP -> PPi + dTDPglucose in the cytosol. dTTP:alpha-D-glucose-1-phosphate thymidylyltransferase (EC 2.7.7.24), encoded by CDB05984.1.
- dTDPglucose -> H2O + dTDP-4-oxo-6-deoxy-D-glucose in the cytosol. dTDPglucose 4,6-hydro-lyase (EC 4.2.1.46), encoded by CDB05104.1.
- dTDP-4-oxo-6-deoxy-D-glucose <-> dTDP-4-oxo-L-rhamnose in the cytosol. dTDP-4-dehydro-6-deoxy-D-glucose 3,5-epimerase (EC 5.1.3.13), encoded by CDB05102.1.
- dTDP-rhamnose + NADP <-> NADPH + H+ + dTDP-4-oxo-L-rhamnose in the cytosol. dTDP-6-deoxy-L-mannose:NADP+ 4-oxidoreductase (EC 1.1.1.133), encoded by CDB05103.1.

Genes: CDB05102.1, CDB05104.1, CDB05984.1, CDB05103.1